De Novo Triacylglycerol Biosynthesis TG(21:0/i-21:0/19:0) (PW162793)

Organism: Bos taurus
Category: Metabolic
Propagated by homology from PW036834

Summary
A triglyceride (TG, triacylglycerol, TAG, or triacylglyceride) is an ester derived from glycerol and three fatty acids. Triglycerides are the main constituents of body fat in humans and other animals, as well as vegetable fat. They are also present in the blood to enable the bidirectional transference of adipose fat and blood glucose from the liver, and are a major component of human skin oils. (Wikipedia) De novo biosynthesis of triglycerides is also known as the phosphatidic acid pathway, and it is mainly associated with the liver and adipose tissue. All membrane-localized enzymes are coloured dark green in the image. First, dihydroxyacetone phosphate (or glycerone phosphate) from glycolysis is used by the cytosolic enzyme glycerol-3-phosphate dehydrogenase [NAD(+)] to synthesize sn-glycerol 3-phosphate. Second, the mitochondrial outer membrane enzyme glycerol-3-phosphate acyltransferase esterifies an acyl-group to the sn-1 position of sn-glycerol 3-phosphate to form 1-acyl-sn-glycerol 3-phosphate (lysophosphatidic acid or LPA). The next three steps are localized to the endoplasmic reticulum membrane. The enzyme 1-acyl-sn-glycerol-3-phosphate acyltransferase converts LPA into phosphatidic acid (1,2-diacyl-sn-glycerol 3-phosphate) by esterifying an acyl-group to the sn-2 position of the glycerol backbone. Next, magnesium-dependent phosphatidate phosphatase catalyzes the conversion of phosphatidic acid into diacylglycerol. Last, the enzyme diacylglycerol O-acyltransferase synthesizes triacylglycerol from diacylglycerol and a fatty acyl-CoA.

Reactions among these elements
1. Dihydroxyacetone phosphate + NADH => Glycerol 3-phosphate + NAD; catalyst: Glycerol-3-phosphate dehydrogenase [NAD(+)], cytoplasmic (GPD1)
2. Heneicosanoyl-CoA + Glycerol 3-phosphate => Coenzyme A + LysoPA(21:0/0:0); catalyst: Glycerol-3-phosphate acyltransferase (GNPAT)
3. LysoPA(21:0/0:0) + Isoheneicosanoyl-CoA => Coenzyme A + PA(21:0/i-21:0); catalyst: 1-Acyl-sn-glycerol-3-phosphate acyltransferase (AGPAT1)
4. PA(21:0/i-21:0) + Water => DG(21:0/i-21:0/0:0) + Phosphate; catalyst: Phosphatidate phosphatase
5. DG(21:0/i-21:0/0:0) + Nonadecanoyl-CoA => TG(21:0/i-21:0/19:0) + Coenzyme A; catalyst: Diacylglycerol O-acyltransferase

Proteins
Glycerol-3-phosphate dehydrogenase [NAD(+)], cytoplasmic (GPD1, Q5EA88)

Metabolites
Coenzyme A; DG(21:0/i-21:0/0:0); Dihydroxyacetone phosphate; Glycerol 3-phosphate; Heneicosanoyl-CoA; Hydrogen Ion; Isoheneicosanoyl-CoA; LysoPA(21:0/0:0); NAD; NADH; Nonadecanoyl-CoA; PA(21:0/i-21:0); Phosphate; TG(21:0/i-21:0/19:0); Water